A KEGG organism pathway
Organism: Pantoea dispersa (Prokaryotes > Bacteria > Enterobacteria > Pantoea)
Derived from the reference map by orthology, which does not show that the pathway is active here.
Only part of this genome's gene assignments is listed here. (part 1 of 2)

[Reaction sequence 1]
1. beta-D-Glucose 6-phosphate <=> D-Glucono-1,5-lactone 6-phosphate. beta-D-Glucose 6-phosphate + NADP+ <=> D-Glucono-1,5-lactone 6-phosphate + NADPH + H+ (R02736, EC 1.1.1.363, 1.1.1.49). Catalysed by glucose-6-phosphate 1-dehydrogenase: zwf (KFZ74_09345). Alternatively: beta-D-Glucose 6-phosphate + NAD+ <=> D-Glucono-1,5-lactone 6-phosphate + NADH + H+ (R10907, EC 1.1.1.363). Catalysed by glucose-6-phosphate 1-dehydrogenase: zwf.
2. D-Glucono-1,5-lactone 6-phosphate <=> 6-Phospho-D-gluconate. D-Glucono-1,5-lactone 6-phosphate + H2O <=> 6-Phospho-D-gluconate (R02035, EC 3.1.1.31). Catalysed by 6-phosphogluconolactonase: KFZ74_10445, pgl (KFZ74_13970).
3. 6-Phospho-D-gluconate <=> D-Ribulose 5-phosphate. 6-Phospho-D-gluconate + NADP+ <=> D-Ribulose 5-phosphate + CO2 + NADPH + H+ (R01528, EC 1.1.1.44). Catalysed by 6-phosphogluconate dehydrogenase: gndA (KFZ74_07545). Alternatively: 6-Phospho-D-gluconate + NAD+ <=> D-Ribulose 5-phosphate + CO2 + NADH + H+ (R10221, EC 1.1.1.343). Catalysed by 6-phosphogluconate dehydrogenase: gndA.
4. D-Ribulose 5-phosphate <=> D-Xylulose 5-phosphate (R01529, EC 5.1.3.1). Catalysed by ribulose-phosphate 3-epimerase: rpe (KFZ74_01285).
5. From the product of step 3: D-Ribulose 5-phosphate <=> D-Ribose 5-phosphate. D-Ribose 5-phosphate <=> D-Ribulose 5-phosphate (R01056, EC 5.3.1.6). Catalysed by ribose 5-phosphate isomerase A: rpiA (KFZ74_04035).
6. D-Ribose 5-phosphate + D-Xylulose 5-phosphate <=> Sedoheptulose 7-phosphate + D-Glyceraldehyde 3-phosphate. Sedoheptulose 7-phosphate + D-Glyceraldehyde 3-phosphate <=> D-Ribose 5-phosphate + D-Xylulose 5-phosphate (R01641, EC 2.2.1.1). Catalysed by transketolase: tkt (KFZ74_03980), tkt (KFZ74_05700).
7. Sedoheptulose 7-phosphate + D-Glyceraldehyde 3-phosphate <=> D-Erythrose 4-phosphate + D-Fructose 6-phosphate (R08575, EC 2.2.1.2). Catalysed by transaldolase: tal (KFZ74_03760), tal (KFZ74_05705).
8. D-Erythrose 4-phosphate + D-Xylulose 5-phosphate <=> D-Fructose 6-phosphate + D-Glyceraldehyde 3-phosphate. D-Fructose 6-phosphate + D-Glyceraldehyde 3-phosphate <=> D-Erythrose 4-phosphate + D-Xylulose 5-phosphate (R01067, EC 2.2.1.1). Catalysed by transketolase: tkt.
9. D-Fructose 6-phosphate <=> alpha-D-Glucose 6-phosphate. alpha-D-Glucose 6-phosphate <=> D-Fructose 6-phosphate (R13199, EC 5.3.1.9). Catalysed by glucose-6-phosphate isomerase: pgi (KFZ74_18345).
10. alpha-D-Glucose 6-phosphate <=> beta-D-Glucose 6-phosphate (R02739, EC 5.3.1.9). Catalysed by glucose-6-phosphate isomerase: pgi.

[Reaction sequence 2 (genes listed for only part of it)]
1. Sulfate <=> Adenylyl sulfate. ATP + Sulfate <=> Diphosphate + Adenylyl sulfate (R00529, EC 2.7.7.4). Catalysed by sulfate adenylyltransferase subunit 1: cysN (KFZ74_04530); sulfate adenylyltransferase subunit 2: cysD (KFZ74_04525).
2. Adenylyl sulfate <=> 3'-Phosphoadenylyl sulfate. ATP + Adenylyl sulfate <=> ADP + 3'-Phosphoadenylyl sulfate (R00509, EC 2.7.1.25). Catalysed by adenylylsulfate kinase: cysC (KFZ74_04535).
3. 3'-Phosphoadenylyl sulfate <=> Sulfite. Reaction R02021.
4. Sulfite <=> Hydrogen sulfide. Hydrogen sulfide + 3 NADP+ + 3 H2O <=> Sulfite + 3 NADPH + 3 H+ (R00858, EC 1.8.1.2). Catalysed by sulfite reductase (NADPH) hemoprotein beta-component: cysI (KFZ74_04505).

[Reaction sequence 3]
1. Nitrate <=> Nitrite. Nitrite + Acceptor + H2O <=> Nitrate + Reduced acceptor (R00798, EC 1.7.99.-). Catalysed by assimilatory nitrate reductase catalytic subunit: KFZ74_20645; nitrate reductase (cytochrome): napA (KFZ74_05630); nitrate reductase (cytochrome), electron transfer subunit: napB (KFZ74_05635).
2. Nitrite <=> Ammonia. Ammonia + 3 NAD+ + 2 H2O <=> Nitrite + 3 NADH + 3 H+ (R00787, EC 1.7.1.15, 1.7.1.4). Catalysed by nitrite reductase [NAD(P)H]: nirB (KFZ74_20640); nitrite reductase (NADH) large subunit: nirB (KFZ74_01320); nitrite reductase (NADH) small subunit: nirD (KFZ74_01315). Alternatively: Ammonia + 3 NADP+ + 2 H2O <=> Nitrite + 3 NADPH + 3 H+ (R00789, EC 1.7.1.4). Catalysed by nitrite reductase [NAD(P)H]: nirB.

[Reaction sequence 4]
1. Acetyl-CoA <=> Acetyl phosphate. Acetyl-CoA + Orthophosphate <=> CoA + Acetyl phosphate (R00230, EC 2.3.1.8). Catalysed by phosphate acetyltransferase: pta (KFZ74_06780).
2. Acetyl phosphate <=> Acetate. ATP + Acetate <=> ADP + Acetyl phosphate (R00315, EC 2.7.2.1). Catalysed by acetate kinase: ackA (KFZ74_06785).

[Reaction sequence 5]
1. Phosphoenolpyruvate + CO2 <=> Oxaloacetate. Orthophosphate + Oxaloacetate <=> H2O + Phosphoenolpyruvate + CO2 (R00345, EC 4.1.1.31). Catalysed by phosphoenolpyruvate carboxylase: ppc (KFZ74_00505).
2. Oxaloacetate <=> (S)-Malate. (S)-Malate + NAD+ <=> Oxaloacetate + NADH + H+ (R00342, EC 1.1.1.37). Catalysed by malate dehydrogenase: mdh (KFZ74_01930).

[Reaction sequence 6 (genes listed for only part of it)]
1. CO2 + D-Ribulose 1,5-bisphosphate <=> 3-Phospho-D-glycerate. Reaction R00024.
2. 3-Phospho-D-glycerate <=> 3-Phospho-D-glyceroyl phosphate. ATP + 3-Phospho-D-glycerate <=> ADP + 3-Phospho-D-glyceroyl phosphate (R01512, EC 2.7.2.3). Catalysed by phosphoglycerate kinase: pgk (KFZ74_03990).
3. 3-Phospho-D-glyceroyl phosphate <=> D-Glyceraldehyde 3-phosphate. D-Glyceraldehyde 3-phosphate + Orthophosphate + NAD+ <=> 3-Phospho-D-glyceroyl phosphate + NADH + H+ (R01061, EC 1.2.1.12). Catalysed by glyceraldehyde 3-phosphate dehydrogenase (phosphorylating): gap (KFZ74_08515), gapA (KFZ74_09715).
4. D-Glyceraldehyde 3-phosphate <=> Glycerone phosphate (R01015, EC 5.3.1.1). Catalysed by triosephosphate isomerase (TIM): KFZ74_10330.
5. D-Glyceraldehyde 3-phosphate + Glycerone phosphate <=> D-Fructose 1,6-bisphosphate. D-Fructose 1,6-bisphosphate <=> Glycerone phosphate + D-Glyceraldehyde 3-phosphate (R01068, EC 4.1.2.13). Catalysed by fructose-bisphosphate aldolase, class I: fbaB (KFZ74_07285).
6. D-Fructose 1,6-bisphosphate <=> D-Fructose 6-phosphate. D-Fructose 1,6-bisphosphate + H2O <=> D-Fructose 6-phosphate + Orthophosphate (R00762, EC 3.1.3.11). Catalysed by fructose-1,6-bisphosphatase II: glpX (KFZ74_19195); fructose-1,6-bisphosphatase I: fbp (KFZ74_02170).
7. D-Fructose 6-phosphate + D-Glyceraldehyde 3-phosphate <=> D-Erythrose 4-phosphate + D-Xylulose 5-phosphate. Reaction R01067 (tkt), as in step 8 of reaction sequence 1.
8. D-Erythrose 4-phosphate + Glycerone phosphate <=> Sedoheptulose 1,7-bisphosphate. Sedoheptulose 1,7-bisphosphate <=> Glycerone phosphate + D-Erythrose 4-phosphate (R01829, EC 4.1.2.13). Catalysed by fructose-bisphosphate aldolase, class I: fbaB.
9. From the product of step 7: D-Erythrose 4-phosphate + D-Fructose 6-phosphate <=> Sedoheptulose 7-phosphate + D-Glyceraldehyde 3-phosphate. Reaction R08575 (tal), as in step 7 of reaction sequence 1.
10. From the product of step 8: Sedoheptulose 1,7-bisphosphate <=> Sedoheptulose 7-phosphate. Reaction R01845.
11. Sedoheptulose 7-phosphate + D-Glyceraldehyde 3-phosphate <=> D-Ribose 5-phosphate + D-Xylulose 5-phosphate. Reaction R01641 (tkt), as in step 6 of reaction sequence 1.
12. D-Ribose 5-phosphate <=> D-Ribulose 5-phosphate. Reaction R01056 (rpiA), as in step 5 of reaction sequence 1.
13. From the product of step 11: D-Xylulose 5-phosphate <=> D-Ribulose 5-phosphate. Reaction R01529 (rpe), as in step 4 of reaction sequence 1.
14. D-Ribulose 5-phosphate <=> D-Ribulose 1,5-bisphosphate. Reaction R01523.

[Reaction sequence 7 (genes listed for only part of it)]
1. Acetyl-CoA <=> Pyruvate. Reaction R01196 or R10866.
2. Pyruvate <=> Phosphoenolpyruvate. ATP + Pyruvate + H2O <=> AMP + Phosphoenolpyruvate + Orthophosphate (R00199, EC 2.7.9.2). Catalysed by pyruvate, water dikinase: ppsA (KFZ74_11550).
3. Phosphoenolpyruvate <=> Oxaloacetate. Reaction R00345 (ppc), as in step 1 of reaction sequence 5.
4. Oxaloacetate <=> (S)-Malate. Reaction R00342 (mdh), as in step 2 of reaction sequence 5.
5. (S)-Malate <=> Fumarate. (S)-Malate <=> Fumarate + H2O (R01082, EC 4.2.1.2). Catalysed by fumarate hydratase, class II: fumC (KFZ74_11145).
6. Fumarate <=> Succinate. Quinone + Succinate <=> Hydroquinone + Fumarate (R02164, EC 1.3.5.1). Catalysed by succinate dehydrogenase flavoprotein subunit: sdhA (KFZ74_14170); succinate dehydrogenase cytochrome b subunit: sdhC (KFZ74_14180); succinate dehydrogenase membrane anchor subunit: sdhD (KFZ74_14175).
7. Succinate <=> Succinyl-CoA. ATP + Succinate + CoA <=> ADP + Orthophosphate + Succinyl-CoA (R00405, EC 6.2.1.5). Catalysed by succinyl-CoA synthetase alpha subunit: sucD (KFZ74_14145); succinyl-CoA synthetase beta subunit: sucC (KFZ74_14150).
8. Succinyl-CoA <=> 2-Oxoglutarate. Reaction R01197.
9. 2-Oxoglutarate <=> Isocitrate. Isocitrate + NADP+ <=> 2-Oxoglutarate + CO2 + NADPH + H+ (R00267, EC 1.1.1.42). Catalysed by isocitrate dehydrogenase: icd (KFZ74_12195).
10. Isocitrate <=> cis-Aconitate. Isocitrate <=> cis-Aconitate + H2O (R01900, EC 4.2.1.3). Catalysed by aconitate hydratase 2 / 2-methylisocitrate dehydratase: acnB (KFZ74_16415); aconitate hydratase A / 2-methylisocitrate dehydratase: acnA (KFZ74_10035).
11. cis-Aconitate <=> Citrate. Citrate <=> cis-Aconitate + H2O (R01325, EC 4.2.1.3). Catalysed by aconitate hydratase 2 / 2-methylisocitrate dehydratase: acnB; aconitate hydratase A / 2-methylisocitrate dehydratase: acnA.
12. Citrate <=> (3S)-Citryl-CoA. Reaction R01322.
13. (3S)-Citryl-CoA <=> Oxaloacetate + Acetyl-CoA. Reaction R00354.

[Reaction sequence 8 (genes listed for only part of it)]
1. Oxaloacetate + Propanoyl-CoA <=> 2-Methylcitrate. Reaction R00931.
2. 2-Methylcitrate <=> 2-Methyl-trans-aconitate. Reaction R11263.
3. 2-Methyl-trans-aconitate <=> (Z)-But-2-ene-1,2,3-tricarboxylate. Reaction R11264.
4. (Z)-But-2-ene-1,2,3-tricarboxylate <=> (2S,3R)-3-Hydroxybutane-1,2,3-tricarboxylate. (2S,3R)-3-Hydroxybutane-1,2,3-tricarboxylate <=> (Z)-But-2-ene-1,2,3-tricarboxylate + H2O (R04425, EC 4.2.1.99). Catalysed by aconitate hydratase 2 / 2-methylisocitrate dehydratase: acnB; aconitate hydratase A / 2-methylisocitrate dehydratase: acnA.
5. (2S,3R)-3-Hydroxybutane-1,2,3-tricarboxylate <=> Succinate. (2S,3R)-3-Hydroxybutane-1,2,3-tricarboxylate <=> Pyruvate + Succinate (R00409, EC 4.1.3.30). Catalysed by isocitrate/methylisocitrate lyase: aceA (KFZ74_18385).
6. Succinate <=> Fumarate. Reaction R02164 (sdhA, sdhC, sdhD), as in step 6 of reaction sequence 7.
7. Fumarate <=> (S)-Malate. Reaction R01082 (fumC), as in step 5 of reaction sequence 7.
8. (S)-Malate <=> Oxaloacetate. Reaction R00342 (mdh), as in step 2 of reaction sequence 5. Alternatively: (S)-Malate + Quinone <=> Oxaloacetate + Hydroquinone (R00361, EC 1.1.5.4). Catalysed by malate dehydrogenase (quinone): mqo (KFZ74_00705), mqo (KFZ74_21265).

[Further reactions]
Acetyl-CoA <=> Malonyl-CoA. ATP + Acetyl-CoA + HCO3- <=> ADP + Orthophosphate + Malonyl-CoA (R00742, EC 6.4.1.2). Catalysed by acetyl-CoA carboxylase, biotin carboxylase subunit: accC (KFZ74_01815); acetyl-CoA carboxylase carboxyl transferase subunit alpha: accA (KFZ74_16110); acetyl-CoA carboxylase carboxyl transferase subunit beta: accD (KFZ74_06660); acetyl-CoA carboxylase biotin carboxyl carrier protein: accB (KFZ74_01820).
3-Hydroxypropionyl-CoA <=> Propenoyl-CoA. 3-Hydroxypropionyl-CoA <=> Propenoyl-CoA + H2O (R03045, EC 4.2.1.17). Catalysed by 3-hydroxyacyl-CoA dehydrogenase / enoyl-CoA hydratase / 3-hydroxybutyryl-CoA epimerase: fadJ (KFZ74_06535); 3-hydroxyacyl-CoA dehydrogenase / enoyl-CoA hydratase / 3-hydroxybutyryl-CoA epimerase / enoyl-CoA isomerase: fadB (KFZ74_18605).
Crotonoyl-CoA <=> (S)-3-Hydroxybutanoyl-CoA. (S)-3-Hydroxybutanoyl-CoA <=> Crotonoyl-CoA + H2O (R03026, EC 4.2.1.17). Catalysed by 3-hydroxyacyl-CoA dehydrogenase / enoyl-CoA hydratase / 3-hydroxybutyryl-CoA epimerase: fadJ; 3-hydroxyacyl-CoA dehydrogenase / enoyl-CoA hydratase / 3-hydroxybutyryl-CoA epimerase / enoyl-CoA isomerase: fadB.
(S)-3-Hydroxybutanoyl-CoA <=> Acetoacetyl-CoA. (S)-3-Hydroxybutanoyl-CoA + NAD+ <=> Acetoacetyl-CoA + NADH + H+ (R01975, EC 1.1.1.35). Catalysed by 3-hydroxyacyl-CoA dehydrogenase / enoyl-CoA hydratase / 3-hydroxybutyryl-CoA epimerase: fadJ; 3-hydroxyacyl-CoA dehydrogenase / enoyl-CoA hydratase / 3-hydroxybutyryl-CoA epimerase / enoyl-CoA isomerase: fadB.
Acetoacetyl-CoA <=> Acetyl-CoA. 2 Acetyl-CoA <=> CoA + Acetoacetyl-CoA (R00238, EC 2.3.1.16). Catalysed by acetyl-CoA acyltransferase: fadI (KFZ74_06530), fadA (KFZ74_18610).
Acetaldehyde <=> Acetyl-CoA. Acetaldehyde + CoA + NAD+ <=> Acetyl-CoA + NADH + H+ (R00228, EC 1.2.1.10). Catalysed by acetaldehyde dehydrogenase / alcohol dehydrogenase: adhE (KFZ74_09845).
Oxaloacetate + Acetyl-CoA <=> Citrate. Citrate + CoA <=> Acetyl-CoA + H2O + Oxaloacetate (R00351, EC 2.3.3.1). Catalysed by citrate synthase: KFZ74_14185.
Isocitrate <=> Oxalosuccinate. Isocitrate + NADP+ <=> Oxalosuccinate + NADPH + H+ (R01899, EC 1.1.1.42). Catalysed by isocitrate dehydrogenase: icd.
Oxalosuccinate <=> 2-Oxoglutarate. Oxalosuccinate <=> 2-Oxoglutarate + CO2 (R00268, EC 1.1.1.42). Catalysed by isocitrate dehydrogenase: icd.
L-Lysine <=> D-Lysine (R00460, EC 5.1.1.10). Catalysed by amino-acid racemase: KFZ74_20420.
2-Oxoadipate <=> (R)-2-Hydroxyglutarate. 2-Oxoadipate + Oxygen <=> (R)-2-Hydroxyglutarate + CO2 (R13011, EC 1.13.11.93). Catalysed by 2-oxoadipate dioxygenase/decarboxylase: KFZ74_10835.
Hydroxypyruvate <=> D-Glycerate. D-Glycerate + NAD+ <=> Hydroxypyruvate + NADH + H+ (R01388, EC 1.1.1.81). Catalysed by glyoxylate/hydroxypyruvate/2-ketogluconate reductase: ghrB (KFZ74_00120).
2-Phospho-D-glycerate <=> Phosphoenolpyruvate. 2-Phospho-D-glycerate <=> Phosphoenolpyruvate + H2O (R00658, EC 4.2.1.11). Catalysed by enolase 1/2/3: eno (KFZ74_04485), eno (KFZ74_14700).
5-Carboxy-2-pentenoyl-CoA <=> (3S)-3-Hydroxyadipyl-CoA. 5-Carboxy-2-pentenoyl-CoA + H2O <=> (3S)-3-Hydroxyadipyl-CoA (R06942, EC 4.2.1.17). Catalysed by 3-hydroxyacyl-CoA dehydrogenase / enoyl-CoA hydratase / 3-hydroxybutyryl-CoA epimerase: fadJ; 3-hydroxyacyl-CoA dehydrogenase / enoyl-CoA hydratase / 3-hydroxybutyryl-CoA epimerase / enoyl-CoA isomerase: fadB.
(3S)-3-Hydroxyadipyl-CoA <=> 3-Oxoadipyl-CoA. (3S)-3-Hydroxyadipyl-CoA + NAD+ <=> 3-Oxoadipyl-CoA + NADH + H+ (R06941, EC 1.1.1.35). Catalysed by 3-hydroxyacyl-CoA dehydrogenase / enoyl-CoA hydratase / 3-hydroxybutyryl-CoA epimerase: fadJ; 3-hydroxyacyl-CoA dehydrogenase / enoyl-CoA hydratase / 3-hydroxybutyryl-CoA epimerase / enoyl-CoA isomerase: fadB.
3-Oxoadipyl-CoA <=> Succinyl-CoA. Succinyl-CoA + Acetyl-CoA <=> CoA + 3-Oxoadipyl-CoA (R00829, EC 2.3.1.16). Catalysed by acetyl-CoA acyltransferase: fadI, fadA.
Acetate <=> Acetyl-CoA. ATP + Acetate + CoA <=> AMP + Diphosphate + Acetyl-CoA (R00235, EC 6.2.1.1). Catalysed by acetyl-CoA synthetase: acs (KFZ74_17895).
10-Formyltetrahydrofolate <=> 5,10-Methenyltetrahydrofolate. 5,10-Methenyltetrahydrofolate + H2O <=> 10-Formyltetrahydrofolate + H+ (R01655, EC 3.5.4.9). Catalysed by methylenetetrahydrofolate dehydrogenase (NADP+) / methenyltetrahydrofolate cyclohydrolase: folD (KFZ74_14865).
5,10-Methenyltetrahydrofolate <=> 5,10-Methylenetetrahydrofolate. 5,10-Methylenetetrahydrofolate + NADP+ <=> 5,10-Methenyltetrahydrofolate + NADPH (R01220, EC 1.5.1.5). Catalysed by methylenetetrahydrofolate dehydrogenase (NADP+) / methenyltetrahydrofolate cyclohydrolase: folD.
5,10-Methylenetetrahydrofolate <=> 5-Methyltetrahydrofolate. 5-Methyltetrahydrofolate + NAD+ <=> 5,10-Methylenetetrahydrofolate + NADH + H+ (R07168, EC 1.5.1.54). Catalysed by methylenetetrahydrofolate reductase (NADH): metF (KFZ74_00500).
L-Lysine <=> Cadaverine. L-Lysine <=> Cadaverine + CO2 (R00462, EC 4.1.1.18). Catalysed by lysine decarboxylase: KFZ74_16105.
(2R)-3-Sulfolactate <=> 3-Sulfopyruvate. (2R)-3-Sulfolactate + NAD+ <=> 3-Sulfopyruvate + NADH + H+ (R07136, EC 1.1.1.37). Catalysed by malate dehydrogenase: mdh.
D-Galactonate <=> 2-Dehydro-3-deoxy-D-galactonate. D-Galactonate <=> 2-Dehydro-3-deoxy-D-galactonate + H2O (R03033, EC 4.2.1.6). Catalysed by galactonate dehydratase: dgoD (KFZ74_00055).
L-Aspartate <=> 4-Phospho-L-aspartate. ATP + L-Aspartate <=> ADP + 4-Phospho-L-aspartate (R00480, EC 2.7.2.4). Catalysed by aspartate kinase: lysC (KFZ74_18335); bifunctional aspartokinase / homoserine dehydrogenase 1: thrA (KFZ74_03740).
4-Phospho-L-aspartate <=> L-Aspartate 4-semialdehyde. L-Aspartate 4-semialdehyde + Orthophosphate + NADP+ <=> 4-Phospho-L-aspartate + NADPH + H+ (R02291, EC 1.2.1.11). Catalysed by aspartate-semialdehyde dehydrogenase: asd (KFZ74_18320).
L-Ribulose 5-phosphate <=> D-Xylulose 5-phosphate (R05850, EC 5.1.3.4). Catalysed by L-ribulose-5-phosphate 4-epimerase: araD (KFZ74_10075).
D-Galacturonate <=> D-Tagaturonate (R01983, EC 5.3.1.12). Catalysed by glucuronate isomerase: uxaC (KFZ74_08785).
3-Oxopropanoate <=> Acetyl-CoA. 3-Oxopropanoate + CoA + NAD+ <=> Acetyl-CoA + CO2 + NADH + H+ (R00705, EC 1.2.1.18, 1.2.1.27). Catalysed by malonate-semialdehyde dehydrogenase (acetylating) / methylmalonate-semialdehyde dehydrogenase: KFZ74_01085.
3-Oxopropanoate <=> Acetyl-CoA. 3-Oxopropanoate + CoA + NADP+ <=> Acetyl-CoA + CO2 + NADPH + H+ (R00706, EC 1.2.1.18). Catalysed by malonate-semialdehyde dehydrogenase (acetylating) / methylmalonate-semialdehyde dehydrogenase: KFZ74_01085.
D-Fructose 6-phosphate <=> D-Fructose 1,6-bisphosphate. ATP + D-Fructose 6-phosphate <=> ADP + D-Fructose 1,6-bisphosphate (R00756, EC 2.7.1.11). Catalysed by 6-phosphofructokinase 1: pfkA (KFZ74_19230).
Oxaloacetate <=> Phosphoenolpyruvate. ATP + Oxaloacetate <=> ADP + Phosphoenolpyruvate + CO2 (R00341, EC 4.1.1.49). Catalysed by phosphoenolpyruvate carboxykinase (ATP): pckA (KFZ74_01210).
(S)-Malate <=> Pyruvate + CO2. (S)-Malate + NADP+ <=> Pyruvate + CO2 + NADPH + H+ (R00216, EC 1.1.1.40). Catalysed by malate dehydrogenase (oxaloacetate-decarboxylating)(NADP+): maeB (KFZ74_05710).
Acetaldehyde <=> Acetate. Acetaldehyde + NADP+ + H2O <=> Acetate + NADPH + H+ (R00711, EC 1.2.1.-). Catalysed by aldehyde dehydrogenase: KFZ74_12050.
Glycolaldehyde <=> Glycolate. Glycolaldehyde + NAD+ + H2O <=> Glycolate + NADH + H+ (R01333, EC 1.2.1.21). Catalysed by lactaldehyde dehydrogenase / glycolaldehyde dehydrogenase: aldA (KFZ74_10775).
Glycolate <=> Glyoxylate. Glycolate + NADP+ <=> Glyoxylate + NADPH + H+ (R00465, EC 1.1.1.79). Catalysed by glyoxylate/hydroxypyruvate/2-ketogluconate reductase: ghrB.
(S)-Malate <=> Glyoxylate. (S)-Malate + CoA <=> Acetyl-CoA + H2O + Glyoxylate (R00472, EC 2.3.3.9). Catalysed by malate synthase: aceB (KFZ74_18390).
Pyruvate <=> Phosphoenolpyruvate. ATP + Pyruvate <=> ADP + Phosphoenolpyruvate (R00200, EC 2.7.1.40). Catalysed by pyruvate kinase: pyk (KFZ74_09335), pykF (KFZ74_11485).

This pathway is Microbial metabolism in diverse environments - Pantoea dispersa.
KEGG pathway pdip01120
Class: Pathway map
